One subsystem of AGORA2 Acinetobacter baumannii AB 2008 23 01 01 7, a genome-scale metabolic model of Acinetobacter baumannii AB 2008 23 01 01 7, version 2.01: 7 reactions and 8 genes.

reaction | equation | compartment | EC | gene rule | PMID
Glutamine-Fructose-6-Phosphate Transaminase | D-Fructose 6-phosphate + L-glutamine => D-Glucosamine 6-phosphate + L-glutamate | cytosol | 2.6.1.16 | 1221261.3.707.peg | -
UDP-N-Acetylglucosamine Diphosphorylase | N-Acetyl-D-glucosamine 1-phosphate + proton + UTP => Diphosphate + UDP-N-acetyl-alpha-D-glucosamine(2-) | cytosol | 2.7.7.23 | 1221261.3.708_5_4.peg | -
UDP-N-acetylglucosamine 2-epimerase | UDP-N-acetyl-alpha-D-glucosamine(2-) <=> UDP-N-acetyl-D-mannosamine | cytosol | 5.1.3.14 | B757_RS0113305 | -
UDP-N-acetyl-D-glucosamine 2-epimerase (Hydrolysis) | Water + UDP-N-acetyl-alpha-D-glucosamine(2-) <=> N-acetyl-D-mannosamine + proton + UDP | cytosol | 3.2.1.183, 5.1.3.14, 5.1.3.7 | B757_RS0113305 | -
UDP-N-Acetylglucosamine 4-Epimerase | UDP-N-acetyl-alpha-D-glucosamine(2-) <=> UDP-N-acetyl-D-galactosamine(2-) | cytosol | 5.1.3.7 | B757_RS0111785 or B757_RS0106635 or B757_RS0106580 | -
UDP-N-acetylglucosamine acyltransferase | (R)-3-Hydroxytetradecanoyl-[acyl-carrier protein] + UDP-N-acetyl-alpha-D-glucosamine(2-) <=> acyl carrier protein + UDP-3-O-(3-hydroxytetradecanoyl)-N-acetylglucosamine | cytosol | 2.3.1.129 | B757_RS0111905 | -
UDP-N-acetylglucosamine 1-carboxyvinyltransferase (EC 2.5.1.7) | Phosphoenolpyruvate + UDP-N-acetyl-alpha-D-glucosamine(2-) <=> hydrogenphosphate + UDP-N-acetyl-3-O-(1-carboxyvinyl)-D-glucosamine | cytosol | 2.5.1.7 | B757_RS0100025 | -

Genes: 1221261.3.707.peg, B757_RS0113305, B757_RS0111785, B757_RS0106635, B757_RS0106580, B757_RS0111905, B757_RS0100025, 1221261.3.708_5_4.peg

Subsystem: Aminosugar metabolism